One subsystem of 585528.11 (emmamglass/bacterialvaginosis_interactions), a genome-scale metabolic model of Gardnerella vaginalis ATCC 14018 = JCM 11026: 6 reactions and 5 genes.
The model file names no subsystems; reactions are grouped by the subsystem or pathway that their identifiers have in BiGG, VMH, KEGG or MetaCyc, so a group may be only a fragment of its pathway.
Identifiers like psyt:DSAG12_03462 are KEGG genes, often of other species, which seem to stand in for this genome's matching genes.

reaction | equation | compartment | EC | gene rule | PMID
5-fluorouridine:phosphate alpha-D-ribosyltransferase | 5-FU + Ribose 1-phosphate → 5-Fluorouridine + Phosphate | cytosol | 2.4.2.3 | psyt:DSAG12_03462 | -
6-Methylthiopurine 5'-Monophosphate Ribonucleotide:Diphosphate Phospho-D-Ribosyltransferase | 6-Methylmercaptopurine + PRPP ⇌ 6-Methylthioinosine-5'-monophosphate + PPi + H+ | cytosol | 2.4.2.8 | gvg:HMPREF0421_20441 | -
6-Thioinosine 5'-Monophosphate:Diphosphate Phospho-D-Ribosyltransferase | Mercaptopurine + PRPP ⇌ 6-Thioinosine 5'-monophosphate + PPi + H+ | cytosol | 2.4.2.8 | gvg:HMPREF0421_20441 | -
6-thioinosine 5'-monophosphate:NAD+ oxidoreductase | 6-Thioinosine 5'-monophosphate + H2O + NAD ⇌ 6-Thioxanthine 5'-monophosphate + NADH + H+ | cytosol | 1.1.1.205 | gvg:HMPREF0421_20803 or gvg:HMPREF0421_20943 | -
6-Thioxanthine 5'-Monophosphate:L-Glutamine Amido-Ligase (Amp-Forming) | L-Glutamine + 6-Thioxanthine 5'-monophosphate + H2O + ATP ⇌ 6-Thioguanosine monophosphate + L-Glutamate + PPi + AMP + 3 H+ | cytosol | 6.3.5.2 | gvg:HMPREF0421_20578 | -
6-Thioguanosine Monophosphate:Diphosphate Phospho-D-Ribosyltransferase | Thioguanine + PRPP ⇌ PPi + H+ + 6-Thioguanosine monophosphate | cytosol | 2.4.2.8 | gvg:HMPREF0421_20441 | -

Subsystem: Drug metabolism - other enzymes